One subsystem of B_fragilis_HM_20 (behzadk/ParaGEM), a genome-scale metabolic model of an organism or community that the file does not name: 87 reactions and 11 genes.
The model file names no subsystems; reactions are grouped by the subsystem or pathway that their identifiers have in BiGG, VMH, KEGG or MetaCyc, so a group may be only a fragment of its pathway.

- 2-Acyl-sn-glycero-3-phosphoethanolamine (n-C16:0) + ATP + Hexadecanoate (n-C16:0) => AMP + Phosphatidylethanolamine (dihexadecanoyl, n-C16:0) + Diphosphate in the cytosol. 2-acyl-glycerophospho-ethanolamine acyltransferase (n-C16:0) (EC 2.3.1.40), encoded by EFR53067_1.
- 2-Acyl-sn-glycero-3-phosphoglycerol (n-C16:0) + ATP + Hexadecanoate (n-C16:0) => AMP + Phosphatidylglycerol (dihexadecanoyl, n-C16:0) + Diphosphate in the cytosol. 2-acyl-glycerophospho-glycerol acyltransferase (n-C16:0), encoded by EFR53067_1.
- 2-Acyl-sn-glycero-3-phosphoglycerol (n-C16:1) + ATP + Hexadecenoate (n-C16:1) => AMP + Phosphatidylglycerol (dihexadec-9-enoyl, n-C16:1) + Diphosphate in the cytosol. 2-acyl-glycerophospho-glycerol acyltransferase (n-C16:1), encoded by EFR53067_1.
- Acetol + H+ + NADH => (R)-Propane-1,2-diol + NAD+ in the cytosol. Aldose reductase (acetol), no gene assigned.
- 1,2-Diacyl-sn-glycerol (didodecanoyl, n-C12:0) + ATP => ADP + H+ + 1,2-didodecanoyl-sn-glycerol 3-phosphate in the cytosol. Diacylglycerol kinase (n-C12:0), encoded by EFR53087_1 or EFR53182_1.
- CTP + H+ + 1,2-didodecanoyl-sn-glycerol 3-phosphate => CDP-1,2-didodecanoylglycerol + Diphosphate in the cytosol. CDP-diacylglycerol synthetase (n-C12:0) (EC 2.7.7.41), encoded by EFR51418_1 or EFR55247_1.
- CDP-1,2-didodecanoylglycerol + L-Serine => CMP + H+ + Phosphatidylserine (didodecanoyl, n-C12:0) in the cytosol. Phosphatidylserine syntase (n-C12:0) (EC 2.7.8.8), encoded by EFR51340_1.
- H+ + Phosphatidylserine (didodecanoyl, n-C12:0) => CO2 + Phosphatidylethanolamine (didodecanoyl, n-C12:0) in the cytosol. Phosphatidylserine decarboxylase (n-C12:0) (EC 4.1.1.65), encoded by EFR51341_1.
- 1,2-Diacyl-sn-glycerol (ditetradecanoyl, n-C14:0) + ATP => ADP + H+ + 1,2-ditetradecanoyl-sn-glycerol 3-phosphate in the cytosol. Diacylglycerol kinase (n-C14:0), encoded by EFR53087_1 or EFR53182_1.
- CTP + H+ + 1,2-ditetradecanoyl-sn-glycerol 3-phosphate => CDP-1,2-ditetradecanoylglycerol + Diphosphate in the cytosol. CDP-diacylglycerol synthetase (n-C14:0) (EC 2.7.7.41), encoded by EFR51418_1 or EFR55247_1.
- CDP-1,2-ditetradecanoylglycerol + L-Serine => CMP + H+ + Phosphatidylserine (ditetradecanoyl, n-C14:0) in the cytosol. Phosphatidylserine syntase (n-C14:0), encoded by EFR51340_1.
- H+ + Phosphatidylserine (ditetradecanoyl, n-C14:0) => CO2 + Phosphatidylethanolamine (ditetradecanoyl, n-C14:0) in the cytosol. Phosphatidylserine decarboxylase (n-C14:0), encoded by EFR51341_1.
- 1,2-Diacyl-sn-glycerol (ditetradec-7-enoyl, n-C14:1) + ATP => ADP + H+ + 1,2-ditetradec-7-enoyl-sn-glycerol 3-phosphate in the cytosol. Diacylglycerol kinase (n-C14:1), encoded by EFR53182_1.
- CTP + H+ + 1,2-ditetradec-7-enoyl-sn-glycerol 3-phosphate => CDP-1,2-ditetradec-7-enoylglycerol + Diphosphate in the cytosol. CDP-diacylglycerol synthetase (n-C14:1) (EC 2.7.7.41), encoded by EFR51418_1.
- CDP-1,2-ditetradec-7-enoylglycerol + L-Serine => CMP + H+ + Phosphatidylserine (ditetradec-7-enoyl, n-C14:1) in the cytosol. Phosphatidylserine syntase (n-C14:1), encoded by EFR51340_1.
- H+ + Phosphatidylserine (ditetradec-7-enoyl, n-C14:1) => CO2 + Phosphatidylethanolamine (ditetradec-7-enoyl, n-C14:1) in the cytosol. Phosphatidylserine decarboxylase (n-C14:1), encoded by EFR51341_1.
- 1,2-Diacyl-sn-glycerol (dihexadecanoyl, n-C16:0) + ATP => ADP + H+ + 1,2-dihexadecanoyl-sn-glycerol 3-phosphate in the cytosol. Diacylglycerol kinase (n-C16:0) (EC 2.7.1.107), encoded by EFR53087_1 or EFR53182_1.
- CTP + H+ + 1,2-dihexadecanoyl-sn-glycerol 3-phosphate => CDP-1,2-dihexadecanoylglycerol + Diphosphate in the cytosol. CDP-diacylglycerol synthetase (n-C16:0) (EC 2.7.7.41), encoded by EFR51418_1 or EFR55247_1.
- CDP-1,2-dihexadecanoylglycerol + L-Serine => CMP + H+ + Phosphatidylserine (dihexadecanoyl, n-C16:0) in the cytosol. Phosphatidylserine syntase (n-C16:0) (EC 2.7.8.8), encoded by EFR51340_1.
- H+ + Phosphatidylserine (dihexadecanoyl, n-C16:0) => CO2 + Phosphatidylethanolamine (dihexadecanoyl, n-C16:0) in the cytosol. Phosphatidylserine decarboxylase (n-C16:0) (EC 4.1.1.65), encoded by EFR51341_1.
- 1,2-Diacyl-sn-glycerol (dihexadec-9-enoyl, n-C16:1) + ATP => ADP + H+ + 1,2-dihexadec-9-enoyl-sn-glycerol 3-phosphate in the cytosol. Diacylglycerol kinase (n-C16:1), encoded by EFR53087_1 or EFR53182_1.
- CTP + H+ + 1,2-dihexadec-9-enoyl-sn-glycerol 3-phosphate => CDP-1,2-dihexadec-9-enoylglycerol + Diphosphate in the cytosol. CDP-diacylglycerol synthetase (n-C16:1) (EC 2.7.7.41), encoded by EFR51418_1 or EFR55247_1.
- CDP-1,2-dihexadec-9-enoylglycerol + L-Serine => CMP + H+ + Phosphatidylserine (dihexadec-9-enoyl, n-C16:1) in the cytosol. Phosphatidylserine syntase (n-C16:1) (EC 2.7.8.8), encoded by EFR51340_1.
- H+ + Phosphatidylserine (dihexadec-9-enoyl, n-C16:1) => CO2 + Phosphatidylethanolamine (dihexadec-9enoyl, n-C16:1) in the cytosol. Phosphatidylserine decarboxylase (n-C16:1) (EC 4.1.1.65), encoded by EFR51341_1.
- 1,2-Diacyl-sn-glycerol (dioctadecanoyl, n-C18:0) + ATP => ADP + H+ + 1,2-dioctadecanoyl-sn-glycerol 3-phosphate in the cytosol. Diacylglycerol kinase (n-C18:0), encoded by EFR53087_1 or EFR53182_1.
- CTP + H+ + 1,2-dioctadecanoyl-sn-glycerol 3-phosphate => CDP-1,2-dioctadecanoylglycerol + Diphosphate in the cytosol. CDP-diacylglycerol synthetase (n-C18:0) (EC 2.7.7.41), encoded by EFR51418_1 or EFR55247_1.
- CDP-1,2-dioctadecanoylglycerol + Glycerol 3-phosphate => CMP + H+ + Phosphatidylglycerophosphate (dioctadecanoyl, n-C18:0) in the cytosol. Phosphatidylglycerol synthase (n-C18:0) (EC 2.7.8.5), no gene assigned.
- H2O + Phosphatidylglycerophosphate (dioctadecanoyl, n-C18:0) => Phosphatidylglycerol (dioctadecanoyl, n-C18:0) + Phosphate in the cytosol. Phosphatidylglycerol phosphate phosphatase (n-C18:0) (EC 3.1.3.27), no gene assigned.
- CDP-1,2-dioctadecanoylglycerol + L-Serine => CMP + H+ + Phosphatidylserine (dioctadecanoyl, n-C18:0) in the cytosol. Phosphatidylserine syntase (n-C18:0) (EC 2.7.8.8), encoded by EFR51340_1.
- H+ + Phosphatidylserine (dioctadecanoyl, n-C18:0) => CO2 + Phosphatidylethanolamine (dioctadecanoyl, n-C18:0) in the cytosol. Phosphatidylserine decarboxylase (n-C18:0) (EC 4.1.1.65), encoded by EFR51341_1.
- 1,2-Diacyl-sn-glycerol (dioctadec-11-enoyl, n-C18:1) + ATP => ADP + H+ + 1,2-dioctadec-11-enoyl-sn-glycerol 3-phosphate in the cytosol. Diacylglycerol kinase (n-C18:1), encoded by EFR53087_1 or EFR53182_1.
- CTP + H+ + 1,2-dioctadec-11-enoyl-sn-glycerol 3-phosphate => CDP-1,2-dioctadec-11-enoylglycerol + Diphosphate in the cytosol. CDP-diacylglycerol synthetase (n-C18:1) (EC 2.7.7.41), encoded by EFR51418_1 or EFR55247_1.
- CDP-1,2-dioctadec-11-enoylglycerol + Glycerol 3-phosphate => CMP + H+ + Phosphatidylglycerophosphate (dioctadec-11-enoyl, n-C18:1) in the cytosol. Phosphatidylglycerol synthase (n-C18:1) (EC 2.7.8.5), no gene assigned.
- CDP-1,2-dioctadec-11-enoylglycerol + L-Serine => CMP + H+ + Phosphatidylserine (dioctadec-11-enoyl, n-C18:1) in the cytosol. Phosphatidylserine syntase (n-C18:1) (EC 2.7.8.8), encoded by EFR51340_1.
- H+ + Phosphatidylserine (dioctadec-11-enoyl, n-C18:1) => CO2 + Phosphatidylethanolamine (dioctadec-11-enoyl, n-C18:1) in the cytosol. Phosphatidylserine decarboxylase (n-C18:1) (EC 4.1.1.65), encoded by EFR51341_1.
- 2-Acyl-sn-glycero-3-phosphoethanolamine (n-C12:0) + H2O => Dodecanoate (n-C12:0) + Sn-Glycero-3-phosphoethanolamine + H+ in the cytosol. Lysophospholipase L2 (2-acylglycerophosphoethanolamine, n-C12:0), no gene assigned.
- 2-Acyl-sn-glycero-3-phosphoethanolamine (n-C12:0) + ATP + Dodecanoate (n-C12:0) => AMP + Phosphatidylethanolamine (didodecanoyl, n-C12:0) + Diphosphate in the cytosol. 2-acyl-glycerophospho-ethanolamine acyltransferase (n-C12:0), encoded by EFR53067_1.
- 2-Acyl-sn-glycero-3-phosphoglycerol (n-C12:0) + ATP + Dodecanoate (n-C12:0) => AMP + Phosphatidylglycerol (didodecanoyl, n-C12:0) + Diphosphate in the cytosol. 2-acyl-glycerophospho-glycerol acyltransferase (n-C12:0), encoded by EFR53067_1.
- Sn-Glycero-3-phosphoethanolamine + H2O => Ethanolamine + Glycerol 3-phosphate + H+ in the cytosol. Glycerophosphodiester phosphodiesterase (Glycerophosphoethanolamine) (EC 3.1.4.46), encoded by EFR53511_1 or EFR55396_1.
- Dodecanoyl-ACP (n-C12:0ACP) + Glycerol 3-phosphate => 1-dodecanoyl-sn-glycerol 3-phosphate + Acyl carrier protein in the cytosol. Glycerol-3-phosphate acyltransferase (C12:0) (EC 2.3.1.15), no gene assigned.
- 1-dodecanoyl-sn-glycerol 3-phosphate + Dodecanoyl-ACP (n-C12:0ACP) => Acyl carrier protein + 1,2-didodecanoyl-sn-glycerol 3-phosphate in the cytosol. 1-tetradecanoyl-sn-glycerol 3-phosphate O-acyltransferase (n-C12:0) (EC 2.3.1.51), encoded by EFR54489_1.
- Glycerol 3-phosphate + Myristoyl-ACP (n-C14:0ACP) => 1-tetradecanoyl-sn-glycerol 3-phosphate + Acyl carrier protein in the cytosol. Glycerol-3-phosphate acyltransferase (C14:0) (EC 2.3.1.15), no gene assigned.
- 1-tetradecanoyl-sn-glycerol 3-phosphate + Myristoyl-ACP (n-C14:0ACP) => Acyl carrier protein + 1,2-ditetradecanoyl-sn-glycerol 3-phosphate in the cytosol. 1-tetradecanoyl-sn-glycerol 3-phosphate O-acyltransferase (n-C14:0) (EC 2.3.1.51), encoded by EFR54489_1.
- Glycerol 3-phosphate + Cis-tetradec-7-enoyl-[acyl-carrier protein] (n-C14:1) => 1-tetradec-7-enoyl-sn-glycerol 3-phosphate + Acyl carrier protein in the cytosol. Glycerol-3-phosphate acyltransferase (C14:1) (EC 2.3.1.15), no gene assigned.
- 1-tetradec-7-enoyl-sn-glycerol 3-phosphate + Cis-tetradec-7-enoyl-[acyl-carrier protein] (n-C14:1) => Acyl carrier protein + 1,2-ditetradec-7-enoyl-sn-glycerol 3-phosphate in the cytosol. 1-tetradec-7-enoyl-sn-glycerol 3-phosphate O-acyltransferase (n-C14:1) (EC 2.3.1.51), encoded by EFR54489_1.
- Glycerol 3-phosphate + Palmitoyl-ACP (n-C16:0ACP) => 1-hexadecanoyl-sn-glycerol 3-phosphate + Acyl carrier protein in the cytosol. Glycerol-3-phosphate acyltransferase (C16:0) (EC 2.3.1.15), no gene assigned.
- 1-hexadecanoyl-sn-glycerol 3-phosphate + Palmitoyl-ACP (n-C16:0ACP) => Acyl carrier protein + 1,2-dihexadecanoyl-sn-glycerol 3-phosphate in the cytosol. 1-hexadecanoyl-sn-glycerol 3-phosphate O-acyltransferase (n-C16:0) (EC 2.3.1.51), encoded by EFR54489_1.
- Glycerol 3-phosphate + Cis-hexadec-9-enoyl-[acyl-carrier protein] (n-C16:1) => 1-hexadec-9-enoyl-sn-glycerol 3-phosphate + Acyl carrier protein in the cytosol. Glycerol-3-phosphate acyltransferase (C16:1) (EC 2.3.1.15), no gene assigned.
- 1-hexadec-9-enoyl-sn-glycerol 3-phosphate + Cis-hexadec-9-enoyl-[acyl-carrier protein] (n-C16:1) => Acyl carrier protein + 1,2-dihexadec-9-enoyl-sn-glycerol 3-phosphate in the cytosol. 1-hexadec-7-enoyl-sn-glycerol 3-phosphate O-acyltransferase (n-C16:1) (EC 2.3.1.51), encoded by EFR54489_1.
- Glycerol 3-phosphate + Octadecanoyl-ACP (n-C18:0ACP) => 1-octadecanoyl-sn-glycerol 3-phosphate + Acyl carrier protein in the cytosol. Glycerol-3-phosphate acyltransferase (C18:0) (EC 2.3.1.15), no gene assigned.
- 1-octadecanoyl-sn-glycerol 3-phosphate + Octadecanoyl-ACP (n-C18:0ACP) => Acyl carrier protein + 1,2-dioctadecanoyl-sn-glycerol 3-phosphate in the cytosol. 1-octadecanoyl-sn-glycerol 3-phosphate O-acyltransferase (n-C18:0) (EC 2.3.1.51), encoded by EFR54489_1.
- Glycerol 3-phosphate + Cis-octadec-11-enoyl-[acyl-carrier protein] (n-C18:1) => 1-octadec-11-enoyl-sn-glycerol 3-phosphate + Acyl carrier protein in the cytosol. Glycerol-3-phosphate acyltransferase (C18:1) (EC 2.3.1.15), no gene assigned.
- 1-octadec-11-enoyl-sn-glycerol 3-phosphate + Cis-octadec-11-enoyl-[acyl-carrier protein] (n-C18:1) => Acyl carrier protein + 1,2-dioctadec-11-enoyl-sn-glycerol 3-phosphate in the cytosol. 1-octadec-7-enoyl-sn-glycerol 3-phosphate O-acyltransferase (n-C18:1) (EC 2.3.1.51), encoded by EFR54489_1.
- Glycerol 3-phosphate + NAD+ <=> Dihydroxyacetone phosphate + H+ + NADH in the cytosol. Glycerol-3-phosphate dehydrogenase (NAD) (EC 1.1.1.94), encoded by EFR55179_1.
- 2-Acyl-sn-glycero-3-phosphoethanolamine (n-C14:0) + H2O => Sn-Glycero-3-phosphoethanolamine + H+ + Tetradecanoate (n-C14:0) in the cytosol. Lysophospholipase L2 (2-acylglycerophosphoethanolamine, n-C14:0), no gene assigned.
- 2-Acyl-sn-glycero-3-phosphoethanolamine (n-C14:0) + ATP + Tetradecanoate (n-C14:0) => AMP + Phosphatidylethanolamine (ditetradecanoyl, n-C14:0) + Diphosphate in the cytosol. 2-acyl-glycerophospho-ethanolamine acyltransferase (n-C14:0), encoded by EFR53067_1.
- 2-Acyl-sn-glycero-3-phosphoglycerol (n-C14:0) + ATP + Tetradecanoate (n-C14:0) => AMP + Phosphatidylglycerol (ditetradecanoyl, n-C14:0) + Diphosphate in the cytosol. 2-acyl-glycerophospho-glycerol acyltransferase (n-C14:0), encoded by EFR53067_1.
- 2-Acyl-sn-glycero-3-phosphoethanolamine (n-C14:1) + H2O => Sn-Glycero-3-phosphoethanolamine + H+ + Tetradecenoate (n-C14:1) in the cytosol. Lysophospholipase L2 (2-acylglycerophosphoethanolamine, n-C14:1), no gene assigned.
- 2-Acyl-sn-glycero-3-phosphoethanolamine (n-C14:1) + ATP + Tetradecenoate (n-C14:1) => AMP + Phosphatidylethanolamine (ditetradec-7-enoyl, n-C14:1) + Diphosphate in the cytosol. 2-acyl-glycerophospho-ethanolamine acyltransferase (n-C14:1), encoded by EFR53067_1.
- 2-Acyl-sn-glycero-3-phosphoglycerol (n-C14:1) + ATP + Tetradecenoate (n-C14:1) => AMP + Phosphatidylglycerol (ditetradec-7-enoyl, n-C14:1) + Diphosphate in the cytosol. 2-acyl-glycerophospho-glycerol acyltransferase (n-C14:1), encoded by EFR53067_1.
- 2-Acyl-sn-glycero-3-phosphoglycerol (n-C18:0) + H2O => Glycerophosphoglycerol + H+ + Octadecanoate (n-C18:0) in the cytosol. Lysophospholipase L2 (2-acylglycerophosphoglycerol, n-C18:0), no gene assigned.
- Glycerophosphoglycerol + H2O => Glycerol + Glycerol 3-phosphate + H+ in the cytosol. Glycerophosphodiester phosphodiesterase (Glycerophosphoglycerol) (EC 3.1.4.46), encoded by EFR55396_1.
- 2-Acyl-sn-glycero-3-phosphoethanolamine (n-C18:0) + ATP + Octadecanoate (n-C18:0) => AMP + Phosphatidylethanolamine (dioctadecanoyl, n-C18:0) + Diphosphate in the cytosol. 2-acyl-glycerophospho-ethanolamine acyltransferase (n-C18:0) (EC 2.3.1.40), encoded by EFR53067_1.
- 2-Acyl-sn-glycero-3-phosphoglycerol (n-C18:0) + ATP + Octadecanoate (n-C18:0) => AMP + Phosphatidylglycerol (dioctadecanoyl, n-C18:0) + Diphosphate in the cytosol. 2-acyl-glycerophospho-glycerol acyltransferase (n-C18:0), encoded by EFR53067_1.
- 2-Acyl-sn-glycero-3-phosphoglycerol (n-C18:1) + H2O => Glycerophosphoglycerol + H+ + Octadecenoate (n-C18:1) in the cytosol. Lysophospholipase L2 (2-acylglycerophosphoglycerol, n-C18:1), no gene assigned.
- 2-Acyl-sn-glycero-3-phosphoglycerol (n-C18:1) + ATP + Octadecenoate (n-C18:1) => AMP + Phosphatidylglycerol (dioctadec-11-enoyl, n-C18:1) + Diphosphate in the cytosol. 2-acyl-glycerophospho-glycerol acyltransferase (n-C18:1), encoded by EFR53067_1.
- H2O + 1,2-didodecanoyl-sn-glycerol 3-phosphate => 1,2-Diacyl-sn-glycerol (didodecanoyl, n-C12:0) + Phosphate in the periplasm. Phosphatidate phosphatase (periplasmic, n-C12:0), no gene assigned.
- H2O + 1,2-ditetradecanoyl-sn-glycerol 3-phosphate => 1,2-Diacyl-sn-glycerol (ditetradecanoyl, n-C14:0) + Phosphate in the periplasm. Phosphatidate phosphatase (periplasmic, n-C14:0), no gene assigned.
- H2O + 1,2-ditetradec-7-enoyl-sn-glycerol 3-phosphate => 1,2-Diacyl-sn-glycerol (ditetradec-7-enoyl, n-C14:1) + Phosphate in the periplasm. Phosphatidate phosphatase (periplasmic, n-C14:1), no gene assigned.
- H2O + 1,2-dihexadecanoyl-sn-glycerol 3-phosphate => 1,2-Diacyl-sn-glycerol (dihexadecanoyl, n-C16:0) + Phosphate in the periplasm. Phosphatidate phosphatase (periplasmic, n-C16:0) (EC 3.1.3.4), no gene assigned.
- H2O + 1,2-dihexadec-9-enoyl-sn-glycerol 3-phosphate => 1,2-Diacyl-sn-glycerol (dihexadec-9-enoyl, n-C16:1) + Phosphate in the periplasm. Phosphatidate phosphatase (periplasmic, n-C16:1), no gene assigned.
- H2O + 1,2-dioctadecanoyl-sn-glycerol 3-phosphate => 1,2-Diacyl-sn-glycerol (dioctadecanoyl, n-C18:0) + Phosphate in the periplasm. Phosphatidate phosphatase (periplasmic, n-C18:0), no gene assigned.
- H2O + 1,2-dioctadec-11-enoyl-sn-glycerol 3-phosphate => 1,2-Diacyl-sn-glycerol (dioctadec-11-enoyl, n-C18:1) + Phosphate in the periplasm. Phosphatidate phosphatase (periplasmic, n-C18:1), no gene assigned.
- H2O + Phosphatidylglycerophosphate (dioctadec-11-enoyl, n-C18:1) => Phosphatidylglycerol (dioctadec-11-enoyl, n-C18:1) + Phosphate in the periplasm. Phosphatidylglycerol phosphate phosphatase (periplasm, n-C18:1) (EC 3.1.3.27), no gene assigned.
- H2O + Phosphatidylglycerol (dioctadec-11-enoyl, n-C18:1) => 2-Acyl-sn-glycero-3-phosphoglycerol (n-C18:1) + H+ + Octadecenoate (n-C18:1) in the periplasm. Phospholipase A1 (phosphatidylglycerol, n-C18:1) (periplasm), no gene assigned.
- H2O + Phosphatidylethanolamine (didodecanoyl, n-C12:0) => 2-Acyl-sn-glycero-3-phosphoethanolamine (n-C12:0) + Dodecanoate (n-C12:0) + H+ in the periplasm. Phospholipase A1 (phosphatidylethanolamine, n-C12:0) (periplasm), no gene assigned.
- H2O + Phosphatidylethanolamine (ditetradecanoyl, n-C14:0) => 2-Acyl-sn-glycero-3-phosphoethanolamine (n-C14:0) + H+ + Tetradecanoate (n-C14:0) in the periplasm. Phospholipase A1 (phosphatidylethanolamine, n-C14:0) (periplasm), no gene assigned.
- H2O + Phosphatidylethanolamine (ditetradec-7-enoyl, n-C14:1) => 2-Acyl-sn-glycero-3-phosphoethanolamine (n-C14:1) + H+ + Tetradecenoate (n-C14:1) in the periplasm. Phospholipase A1 (phosphatidylethanolamine, n-C14:1) (periplasm), no gene assigned.
- H2O + Phosphatidylglycerol (didodecanoyl, n-C12:0) => 2-Acyl-sn-glycero-3-phosphoglycerol (n-C12:0) + Dodecanoate (n-C12:0) + H+ in the periplasm. Phospholipase A1 (phosphatidylglycerol, n-C12:0) (periplasm), no gene assigned.
- H2O + Phosphatidylglycerol (ditetradecanoyl, n-C14:0) => 2-Acyl-sn-glycero-3-phosphoglycerol (n-C14:0) + H+ + Tetradecanoate (n-C14:0) in the periplasm. Phospholipase A1 (phosphatidylglycerol, n-C14:0) (periplasm), no gene assigned.
- H2O + Phosphatidylglycerol (ditetradec-7-enoyl, n-C14:1) => 2-Acyl-sn-glycero-3-phosphoglycerol (n-C14:1) + H+ + Tetradecenoate (n-C14:1) in the periplasm. Phospholipase A1 (phosphatidylglycerol, n-C14:1) (periplasm), no gene assigned.
- H2O + Phosphatidylglycerol (dihexadecanoyl, n-C16:0) => 2-Acyl-sn-glycero-3-phosphoglycerol (n-C16:0) + H+ + Hexadecanoate (n-C16:0) in the periplasm. Phospholipase A1 (phosphatidylglycerol, n-C16:0) (periplasm), no gene assigned.
- H2O + Phosphatidylglycerol (dihexadec-9-enoyl, n-C16:1) => 2-Acyl-sn-glycero-3-phosphoglycerol (n-C16:1) + H+ + Hexadecenoate (n-C16:1) in the periplasm. Phospholipase A1 (phosphatidylglycerol, n-C16:1) (periplasm), no gene assigned.
- H2O + Phosphatidylglycerol (dioctadecanoyl, n-C18:0) => 2-Acyl-sn-glycero-3-phosphoglycerol (n-C18:0) + H+ + Octadecanoate (n-C18:0) in the periplasm. Phospholipase A1 (phosphatidylglycerol, n-C18:0) (periplasm), no gene assigned.
- H2O + Phosphatidylethanolamine (dioctadecanoyl, n-C18:0) => 1-Acyl-sn-glycero-3-phosphoethanolamine (n-C18:0) + H+ + Octadecanoate (n-C18:0) in the periplasm. Phospholipase A2 (phosphatidylethanolamine, n-C18:0) (periplasm), no gene assigned.
- 1-Acyl-sn-glycero-3-phosphoethanolamine (n-C18:0) + H2O => Sn-Glycero-3-phosphoethanolamine + H+ + Octadecanoate (n-C18:0) in the periplasm. Lysophospholipase L1 (2-acylglycerophosphoethanolamine, n-C18:0) (periplasm), no gene assigned.
- 5 H+ + 3 NADH + Sulfite => 3 H2O + Hydrogen sulfide + 3 NAD+ in the cytosol. Sulfite reductase, no gene assigned.

Genes: EFR53067_1, EFR54489_1, EFR53087_1, EFR53182_1, EFR51418_1, EFR55247_1, EFR55179_1, EFR53511_1, EFR55396_1, EFR51341_1, EFR51340_1

Subsystem: Glycerophospholipid metabolism